One subsystem of iMLTC806cdf (csbl/Jenior_CdifficileGENRE_2021), a genome-scale metabolic model of an organism or community that the file does not name: 6 reactions.

1. magnesium transporter
   Mg2+ [extracellular] => Mg2+ [cytosol]

2. potassium:H+ antiporter
   H+ [cytosol] + K+ [extracellular] => H+ [extracellular] + K+ [cytosol]

3. Formate transport
   formate [extracellular] <=> formate [cytosol]

4. nitrite transporter
   nitrite [extracellular] => nitrite [cytosol]

5. potassium ion chanel
   K+ [extracellular] => K+ [cytosol]

6. zinc transporter
   Zn2+ [extracellular] => Zn2+ [cytosol]

Subsystem: Channel-type facilitator